1261058.4 (emmamglass/bacterialvaginosis_interactions): Valine, leucine and isoleucine biosynthesis
Organism: Gardnerella vaginalis JCP7276
3 reactions and 3 genes.
The model file names no subsystems; reactions are grouped by the subsystem or pathway that their identifiers have in BiGG, VMH, KEGG or MetaCyc, so a group may be only a fragment of its pathway.
Identifiers like gvh:HMPREF9231_0108 are KEGG genes, often of other species, which seem to stand in for this genome's matching genes.

- Pyruvate + L-Valine ⇌ L-Alanine + 3-Methyl-2-oxobutanoate in the cytosol. Valine--Pyruvate Aminotransferase (EC 2.6.1.66), encoded by gvh:HMPREF9231_0108 or gvg:HMPREF0421_20798.
- Pyruvate + H+ + 2-Oxobutyrate ⇌ CO2 + 2-Aceto-2-hydroxybutanoate in the cytosol. Acetolactate Synthase (EC 2.2.1.6), encoded by gvg:HMPREF0421_20896.
- 2 Pyruvate + H+ → CO2 + (2S)-2-hydroxy-2-methyl-3-oxobutanoate in the cytosol. (S)-2-acetolactate pyruvate-lyase (carboxylating) (EC 2.2.1.6, 4.1.3.18), encoded by gvg:HMPREF0421_20896.